Generated from BioCyc Pathway/Genome Database (bernardnguyen/RetSynth): isoprene degradation
Organism: an organism or community that the file does not name
6 reactions and 8 genes.

1. RXN-17591, EC 1.14.13.69
   isoprene + oxygen + NADH + H+ => (3R)-3,4-epoxy-3-methylbut-1-ene + H2O + NAD+  (CCO-CYTOSOL)
   Genes: G-44543 and G-44542 and G-44541 and G-44540 and G-44539 and G-44538

2. RXN-17592
   (3R)-3,4-epoxy-3-methylbut-1-ene + glutathione => 2-(glutathione-S-yl)-2-methylbut-3-en-1-ol  (CCO-CYTOSOL)
   Genes: SZ00_06093

3. RXN-17593
   2-(glutathione-S-yl)-2-methylbut-3-en-1-ol + NAD+ => 2-(glutathione-S-yl)-2-methylbut-3-enal + NADH + H+  (CCO-CYTOSOL)
   Genes: SZ00_06094

4. RXN-17594
   2-(glutathione-S-yl)-2-methylbut-3-enal + H2O + NAD+ => 2-(glutathione-S-yl)-2-methylbut-3-enoate + NADH + 2 H+  (CCO-CYTOSOL)
   Genes: SZ00_06094

5. RXN-17595
   2-(glutathione-S-yl)-2-methylbut-3-enoate + CoA + ATP + a reduced electron acceptor => 2-methyl-3-butenoyl-CoA + glutathione + ADP + phosphate + an oxidized electron acceptor  (CCO-CYTOSOL)

6. RXN-17596
   2-methyl-3-butenoyl-CoA + a reduced electron acceptor => 2-methylbutanoyl-CoA + an oxidized electron acceptor  (CCO-CYTOSOL)

Genes: SZ00_06093, G-44543, G-44542, G-44541, G-44540, G-44539, G-44538, SZ00_06094